MYb375 (Mvgnu/glyclact): Phosphonate and phosphinate metabolism
Organism: an organism or community that the file does not name
3 reactions and 1 gene.
The model file names no subsystems; reactions are grouped by the subsystem or pathway that their identifiers have in BiGG, VMH, KEGG or MetaCyc, so a group may be only a fragment of its pathway.

1. 2 aminoethylphosphonate pyruvate transaminase
   2-Aminoethylphosphonate + Pyruvate <=> L-Alanine + Phosphonoacetaldehyde + H+  (cytosol)

2. Phosphonoaldehyde dehydrogenase   NADH
   Nicotinamide adenine dinucleotide - reduced + O2 + Phosphonoacetaldehyde <=> H2O + Nicotinamide adenine dinucleotide + Phosphonoacetate  (cytosol)

3. Phosphonoacetate hydrolase
   H2O + Phosphonoacetate => Acetate + Phosphate  (cytosol)
   Genes: NOEGBLFC_02171